One subsystem of 1262801.0 (lanl/friendlyNets), a genome-scale metabolic model of Clostridium sp. CAG:389: 3 reactions.
The model file names no subsystems; reactions are grouped by the subsystem or pathway that their identifiers have in BiGG, VMH, KEGG or MetaCyc, so a group may be only a fragment of its pathway.

reaction | equation | compartment | EC | gene rule | PMID
RXN-8629 | DIHYDROLIPOYL-GCVH + NAD => PROTEIN-LIPOYLLYSINE + NADH + H+ | cytosol | 1.8.1.4 | - | -
glycine:H-protein-lipoyllysine oxidoreductase (decarboxylating, acceptor-amino-methylating) | Glycine + H+ + PROTEIN-LIPOYLLYSINE => CO2 + AMINOMETHYLDIHYDROLIPOYL-GCVH | cytosol | 1.4.4.2 | - | -
[protein]-8-S-aminomethyldihydrolipoyllysine:tetrahydrofolate aminomethyltransferase (ammonia-forming) | AMINOMETHYLDIHYDROLIPOYL-GCVH + Tetrahydrofolate => NH3 + 5-10-Methylenetetrahydrofolate + DIHYDROLIPOYL-GCVH | cytosol | 2.1.2.10 | - | -

Subsystem: glycine biosynthesis II